One subsystem of AGORA2 Lactobacillus casei UW4, a genome-scale metabolic model of Lactobacillus casei UW4, version 2.01: 9 reactions and 18 genes.
Reactions are grouped by the subsystem they have in other AGORA2 strains.

reaction | equation | compartment | EC | gene rule | PMID
2-Hydroxybutyrate:NAD+ Oxidoreductase | 2-Hydroxybutyrate + NAD+ ⇌ 2-Oxobutanoate + H+ + NADH | cytoplasm | 1.1.1.27 | A3OG_RS0100030 or A3OG_RS0107775 or WP_003662706.1 or A3OG_RS0105445 | -
2-Oxobutanoate formate lyase | 2-Oxobutanoate + CoA → Formate + Propanoyl-CoA | cytoplasm | 2.3.1.54 | A3OG_RS0100475 | -
Propanoyl-CoA:acetyl-CoA C-acyltransferase | choloyl-CoA(4-) + Propanoyl-CoA ⇌ 3alpha,7alpha,12alpha-trihydroxy-24-oxo-5beta-cholestan-26-oyl-CoA(4-) + CoA | cytoplasm | - | WP_003603702.1 or A3OG_RS0105155 | -
Phosphate acetyltransferase | phosphate + Propanoyl-CoA → CoA + Propanoyl phosphate | cytoplasm | 2.3.1.8 | A3OG_RS0108980 or WP_003564336.1 | -
Propionate kinase | ADP + Propanoyl phosphate ⇌ ATP + Propionate | cytoplasm | 2.7.2.1 | WP_003583008.1 or A3OG_RS0109275 or WP_003603103.1 or A3OG_RS0112365 | -
S 2 Methyl 3 oxopropanoyl CoA pyruvate carboxyltransferase | (S)-methylmalonyl-CoA(5-) + Pyruvate ⇌ Oxaloacetate + Propanoyl-CoA | cytoplasm | - | WP_003602306.1 or A3OG_RS0100695 | -
Malonyl CoA pyruvate carboxytransferase | Malonyl-CoA + Pyruvate ⇌ Acetyl-CoA + Oxaloacetate | cytoplasm | - | A3OG_RS0100695 or WP_003602306.1 | -
(S)-Methylmalonyl-CoA hydrolase | H2O + (S)-methylmalonyl-CoA(5-) ⇌ Methylmalonate + CoA + H+ | cytoplasm | - | A3OG_RS0101675 | -
3-Oxopropanoate:NADP+ oxidoreductase (decarboxylating, CoA-acetylating) | CoA + 3-oxopropanoate + NADP+ ⇌ H+ + Malonyl-CoA + NADPH | cytoplasm | - | A3OG_RS0111470 or WP_003597036.1 | -

Subsystem: Propanoate metabolism